AGORA2 Helicobacter pylori GAM114Ai: Thiamine metabolism
Organism: Helicobacter pylori GAM114Ai
7 reactions and 10 genes.
Reactions are grouped by the subsystem they have in other AGORA2 strains.

- 4-Methyl-5-(2-hydroxyethyl)-thiazole + ATP -> 4-Methyl-5-(2-phosphoethyl)-thiazole + ADP + H+ in the cytoplasm. hydroxyethylthiazole kinase (EC 2.7.1.50), encoded by WP_025451748.1 or HMPREF1396_RS07055.
- 2-Methyl-4-amino-5-hydroxymethylpyrimidine diphosphate + 4-Methyl-5-(2-phosphoethyl)-thiazole + H+ -> Diphosphate + Thiamin monophosphate in the cytoplasm. thiamine-phosphate diphosphorylase (EC 2.5.1.3), encoded by HMPREF1396_RS07065.
- 2-Methyl-4-amino-5-hydroxymethylpyrimidine diphosphate + 4-Methyl-5-[2-(phosphonooxy)ethyl]-1,3-thiazole-2-carboxylate + 2 H+ <-> CO2 + Diphosphate + Thiamin monophosphate in the cytoplasm. Thiamine-phosphate diphosphorylase, encoded by 1159024.3.205_5.peg.
- 4-Amino-5-hydroxymethyl-2-methylpyrimidine + ATP -> 4-Amino-2-methyl-5-phosphomethylpyrimidine + ADP + H+ in the cytoplasm. hydroxymethylpyrimidine kinase (ATP) (EC 2.7.1.49), encoded by HMPREF1396_RS07060.
- 4-Amino-2-methyl-5-phosphomethylpyrimidine + ATP -> 2-Methyl-4-amino-5-hydroxymethylpyrimidine diphosphate + ADP in the cytoplasm. phosphomethylpyrimidine kinase (EC 2.7.4.7), encoded by 1159024.3.204_18.peg.
- ATP + L-cysteine + 1-deoxy-D-xylulose 5-phosphate + L-tyrosine -> 4-Hydroxy-benzyl alcohol + 4-Methyl-5-(2-phosphoethyl)-thiazole + L-alanine + AMP + CO2 + H2O + H+ + Diphosphate in the cytoplasm. thiazole phosphate synthesis, encoded by HMPREF1396_RS07215 and unknown genes and (HMPREF1396_RS02920 or HMPREF1396_RS06715) and unknown genes.
- ATP + Thiamin -> AMP + H+ + Thiamine diphosphate in the cytoplasm. Thiamin Pyrophosphokinase (Ec 2.7.6.2), encoded by HMPREF1396_RS03915.

Genes: WP_025451748.1, HMPREF1396_RS07055, HMPREF1396_RS07060, 1159024.3.204_18.peg, HMPREF1396_RS07215, HMPREF1396_RS02920, HMPREF1396_RS06715, HMPREF1396_RS03915, HMPREF1396_RS07065, 1159024.3.205_5.peg